NAD metabolism in Acinetobacter baumannii OIFC099
Subsystem of AGORA2 Acinetobacter baumannii OIFC099, a genome-scale metabolic model of Acinetobacter baumannii OIFC099, version 2.01. It holds 19 reactions and 19 genes.

- L-aspartate + H2O + O2 => Hydrogen peroxide + Ammonium + Oxaloacetate in the cytosol. L-aspartate oxidase (EC 1.4.3.16), encoded by ACIN5099_RS12490.
- L-aspartate + Fumarate => H+ + Iminoaspartate + Succinate in the cytosol. L-aspartate oxidase (EC 1.4.3.16), no gene assigned.
- Dihydroxyacetone phosphate + Iminoaspartate => 2 H2O + phosphate + quinolinate(2-) in the cytosol. quinolinate synthase (EC 4.1.99.-), encoded by 903930.3.1335.peg.
- 2 H+ + 5-Phospho-alpha-D-ribose 1-diphosphate + quinolinate(2-) => CO2 + Nicotinate D-ribonucleotide + Diphosphate in the cytosol. Nicotinate-Nucleotide Diphosphorylase (Carboxylating) (EC 2.4.2.19), encoded by 903930.3.2920.peg.
- ATP + H+ + Nicotinate D-ribonucleotide => Deamino-NAD+ + Diphosphate in the cytosol. Nicotinate-Nucleotide Adenylyltransferase (EC 2.7.7.1, 2.7.7.18), encoded by 903930.3.1623_6.peg.
- ATP + Deamino-NAD+ + Ammonium => AMP + H+ + NAD+ + Diphosphate in the cytosol. NAD synthase (nh3) (EC 6.3.1.5, 6.3.5.1), encoded by 903930.3.1469.peg.
- ATP + Deamino-NAD+ + L-glutamine + H2O => AMP + L-glutamate + H+ + NAD+ + Diphosphate in the cytosol. NAD Synthase (Glutamine-Hydrolysing) (EC 6.3.5.1), encoded by ACIN5099_RS11885.
- 5,6-Dimethylbenzimidazole + Nicotinate D-ribonucleotide => N1-(5-Phospho-alpha-D-ribosyl)-5,6-dimethylbenzimidazole + H+ + Nicotinate in the cytosol. Nicotinate-nucleotide dimethylbenzimidazole phosphoribosyltransferase (EC 2.4.2.21), encoded by ACIN5099_RS20635.
- H+ + Nicotinate + 5-Phospho-alpha-D-ribose 1-diphosphate => Nicotinate D-ribonucleotide + Diphosphate in the cytosol. NAPRTase (EC 2.4.2.11), encoded by ACIN5099_RS10030.
- H2O + Nicotinate D-ribonucleotide => Nicotinate D-ribonucleoside + phosphate in the cytosol. Nicotinate D-Ribonucleotide Phosphohydrolase (EC 3.1.3.-, 3.1.3.5), encoded by ACIN5099_RS10650.
- H+ + Nicotinate + alpha-D-Ribose 1-phosphate <=> Nicotinate D-ribonucleoside + phosphate in the cytosol. nucleotide phosphatase (EC 2.4.2.1), encoded by ACIN5099_RS10195.
- L-aspartate + O2 => Hydrogen peroxide + H+ + Iminoaspartate in the cytosol. L-aspartate oxidase (EC 1.4.3.16), encoded by 903930.3.1603.peg.
- ATP + NAD+ => ADP + H+ + NADP+ in the cytosol. NAD Kinase (EC 2.7.1.23), encoded by ACIN5099_RS17035.
- dTTP + NAD+ => dTDP + H+ + NADP+ in the cytosol. NAD kinase (dTTP) (EC 2.7.1.23), encoded by ACIN5099_RS17035.
- phosphate + N-Ribosylnicotinamide <=> H+ + Nicotinamide + alpha-D-Ribose 1-phosphate in the cytosol. Purine-Nucleoside Phosphorylase (EC 2.4.2.-, 2.4.2.1), encoded by ACIN5099_RS10195.
- H+ + Nicotinamide + 5-Phospho-alpha-D-ribose 1-diphosphate => NMN + Diphosphate in the cytosol. Nicotinamide Ribotide (NMN) Synthetase (EC 2.4.2.12), encoded by ACIN5099_RS19225.
- ATP + H+ + NMN => NAD+ + Diphosphate in the cytosol. nicotinamide-nucleotide adenylyltransferase (EC 2.7.7.1, 2.7.7.18), encoded by ACIN5099_RS12585.
- H2O + Nicotinamide => Nicotinate + Ammonium in the cytosol. nicotinamidase (EC 3.5.1.19), encoded by ACIN5099_RS10210.
- NAD+ + NADPH <=> NADH + NADP+ in the cytosol. NAD(P) transhydrogenase (B-specific) (EC 1.6.1.1), encoded by ACIN5099_RS17275 or (ACIN5099_RS14870 or ACIN5099_RS14865) or ACIN5099_RS14875.

Genes: ACIN5099_RS12490, 903930.3.1603.peg, ACIN5099_RS17035, 903930.3.1469.peg, ACIN5099_RS11885, ACIN5099_RS10030, ACIN5099_RS12585, ACIN5099_RS19225, ACIN5099_RS10210, 903930.3.1623_6.peg, ACIN5099_RS20635, 903930.3.2920.peg, ACIN5099_RS10195, ACIN5099_RS10650, 903930.3.1335.peg, ACIN5099_RS17275, ACIN5099_RS14870, ACIN5099_RS14865, ACIN5099_RS14875